One subsystem of SR (SysBioChalmers/EnzymeConstrained_humanModels), a genome-scale metabolic model of Homo sapiens: 1692 reactions and 317 genes (part 2 of 8).

reaction | equation | compartment | EC | gene rule | PMID
HMR_5078 | glutamine [cytosol] <-> glutamine [extracellular] | several | - | SLC7A5 or SLC36A1 or SLC7A1 or SLC43A2 | 12930836, 16288981, 911815, 10049700, 10574970, 11389679, 11557028, 11564694, 12824232, 14574404
HMR_5308 | glutamine [extracellular] + Na+ [extracellular] -> glutamine [cytosol] + Na+ [cytosol] | several | - | SLC1A5 or SLC38A1 or SLC38A2 | 12845534, 10823827, 11452978, 15632147
HMR_5459 | glutamine [cytosol] + glycine [extracellular] <-> glutamine [extracellular] + glycine [cytosol] | several | - | SLC7A5 | 14770309, 14770310
HMR_5310 | glutamine [extracellular] + H+ [cytosol] + 2 Na+ [extracellular] -> glutamine [cytosol] + H+ [extracellular] + 2 Na+ [cytosol] | several | - | SLC38A5 | -
HMR_5487 | glutamine [cytosol] + serine [extracellular] <-> glutamine [extracellular] + serine [cytosol] | several | - | SLC7A5 or SLC3A2 | 14770309, 14770310
HMR_5488 | glutamine [cytosol] + methionine [extracellular] <-> glutamine [extracellular] + methionine [cytosol] | several | - | SLC7A5 | 14770309, 14770310
HMR_5489 | glutamine [cytosol] + tryptophan [extracellular] <-> glutamine [extracellular] + tryptophan [cytosol] | several | - | SLC7A5 | 14770309, 14770310
HMR_5490 | glutamine [cytosol] + phenylalanine [extracellular] <-> glutamine [extracellular] + phenylalanine [cytosol] | several | - | SLC7A5 | 14770309, 14770310
HMR_5491 | glutamine [cytosol] + tyrosine [extracellular] <-> glutamine [extracellular] + tyrosine [cytosol] | several | - | SLC7A5 | 14770309, 14770310
HMR_5492 | cysteine [cytosol] + glutamine [extracellular] <-> cysteine [extracellular] + glutamine [cytosol] | several | - | SLC7A5 and SLC3A2 | 14770309, 14770310
HMR_5084 | cysteine [extracellular] -> cysteine [cytosol] | several | - | SLC7A5 or SLC36A1 or SLC7A1 or SLC43A2 | 12930836, 16288981, 911815, 10049700, 10574970, 11389679, 11557028, 11564694, 12824232, 14574404
HMR_5465 | cysteine [cytosol] + glycine [extracellular] <-> cysteine [extracellular] + glycine [cytosol] | several | - | SLC7A5 | 14770309, 14770310
HMR_5504 | cysteine [cytosol] + serine [extracellular] <-> cysteine [extracellular] + serine [cytosol] | several | - | SLC7A5 | 14770309, 14770310
HMR_5515 | cysteine [cytosol] + methionine [extracellular] <-> cysteine [extracellular] + methionine [cytosol] | several | - | SLC7A5 | 14770309, 14770310
HMR_5525 | cysteine [cytosol] + tryptophan [extracellular] <-> cysteine [extracellular] + tryptophan [cytosol] | several | - | SLC7A5 | 14770309, 14770310
HMR_5534 | cysteine [cytosol] + phenylalanine [extracellular] <-> cysteine [extracellular] + phenylalanine [cytosol] | several | - | SLC7A5 or ABCA1 | 14770309, 14770310
HMR_5542 | cysteine [cytosol] + tyrosine [extracellular] <-> cysteine [extracellular] + tyrosine [cytosol] | several | - | SLC7A5 | 14770309, 14770310
HMR_5551 | cysteine [cytosol] + proline [extracellular] <-> cysteine [extracellular] + proline [cytosol] | several | - | SLC7A5 | 14770309, 14770310
HMR_5552 | asparagine [cytosol] + cysteine [extracellular] <-> asparagine [extracellular] + cysteine [cytosol] | several | - | SLC7A5 | 14770309, 14770310
HMR_5088 | asparagine [extracellular] -> asparagine [cytosol] | several | - | SLC7A5 or SLC36A1 or SLC7A1 or SLC43A2 | 12930836, 16288981, 911815, 10049700, 10574970, 11389679, 11557028, 11564694, 12824232, 14574404
HMR_5468 | asparagine [cytosol] + glycine [extracellular] <-> asparagine [extracellular] + glycine [cytosol] | several | - | SLC7A5 | 14770309, 14770310
HMR_5311 | asparagine [extracellular] + Na+ [extracellular] -> asparagine [cytosol] + Na+ [cytosol] | several | - | SLC38A1 or SLC38A2 | 12845534, 10823827, 11452978, 15632147
HMR_5495 | asparagine [cytosol] + glutamine [extracellular] <-> asparagine [extracellular] + glutamine [cytosol] | several | - | SLC7A5 | 14770309, 14770310
HMR_5313 | asparagine [extracellular] + H+ [cytosol] + 2 Na+ [extracellular] -> asparagine [cytosol] + H+ [extracellular] + 2 Na+ [cytosol] | several | - | SLC38A5 | -
HMR_5507 | asparagine [cytosol] + serine [extracellular] <-> asparagine [extracellular] + serine [cytosol] | several | - | SLC7A5 | 14770309, 14770310
HMR_5518 | asparagine [cytosol] + methionine [extracellular] <-> asparagine [extracellular] + methionine [cytosol] | several | - | SLC7A5 | 14770309, 14770310
HMR_5528 | asparagine [cytosol] + tryptophan [extracellular] <-> asparagine [extracellular] + tryptophan [cytosol] | several | - | SLC7A5 or ABCA1 | 14770309, 14770310
HMR_5537 | asparagine [cytosol] + phenylalanine [extracellular] <-> asparagine [extracellular] + phenylalanine [cytosol] | several | - | SLC7A5 or ABCA1 | 14770309, 14770310
HMR_5545 | asparagine [cytosol] + tyrosine [extracellular] <-> asparagine [extracellular] + tyrosine [cytosol] | several | - | SLC7A5 | 14770309, 14770310
HMR_5558 | asparagine [cytosol] + leucine [extracellular] <-> asparagine [extracellular] + leucine [cytosol] | several | - | SLC7A5 | 14770309, 14770310
HMR_5563 | asparagine [cytosol] + proline [extracellular] <-> asparagine [extracellular] + proline [cytosol] | several | - | SLC7A5 | 14770309, 14770310
HMR_5568 | asparagine [cytosol] + valine [extracellular] <-> asparagine [extracellular] + valine [cytosol] | several | - | SLC7A5 | 14770309, 14770310
HMR_5569 | asparagine [cytosol] + threonine [extracellular] <-> asparagine [extracellular] + threonine [cytosol] | several | - | SLC7A5 | 14770309, 14770310
HMR_5570 | asparagine [cytosol] + homoserine [extracellular] <-> asparagine [extracellular] + homoserine [cytosol] | several | - | SLC7A5 | 14770309, 14770310
HMR_5571 | asparagine [cytosol] + isoleucine [extracellular] <-> asparagine [extracellular] + isoleucine [cytosol] | several | - | SLC7A5 | 14770309, 14770310
HMR_5752 | asparagine [extracellular] + glycine [cytosol] + Na+ [extracellular] -> asparagine [cytosol] + glycine [extracellular] + Na+ [cytosol] | several | - | SLC7A6 | 14770309, 14770310
HMR_5597 | asparagine [cytosol] + glycine [extracellular] + Na+ [extracellular] -> asparagine [extracellular] + glycine [cytosol] + Na+ [cytosol] | several | - | SLC7A6 or SLC7A5 | 14770309, 14770310
HMR_5754 | asparagine [extracellular] + glutamine [cytosol] + Na+ [extracellular] -> asparagine [cytosol] + glutamine [extracellular] + Na+ [cytosol] | several | - | SLC7A6 or SLC1A5 | 14770309, 14770310
HMR_5627 | asparagine [cytosol] + glutamine [extracellular] + Na+ [extracellular] -> asparagine [extracellular] + glutamine [cytosol] + Na+ [cytosol] | several | - | SLC7A6 or SLC1A5 | 14770309, 14770310
HMR_5755 | asparagine [extracellular] + Na+ [extracellular] + serine [cytosol] -> asparagine [cytosol] + Na+ [cytosol] + serine [extracellular] | several | - | SLC7A6 or SLC1A5 | 14770309, 14770310
HMR_5642 | asparagine [cytosol] + Na+ [extracellular] + serine [extracellular] -> asparagine [extracellular] + Na+ [cytosol] + serine [cytosol] | several | - | SLC7A6 or SLC1A5 | 14770309, 14770310
HMR_5756 | asparagine [extracellular] + methionine [cytosol] + Na+ [extracellular] -> asparagine [cytosol] + methionine [extracellular] + Na+ [cytosol] | several | - | SLC7A6 | 14770309, 14770310
HMR_5657 | asparagine [cytosol] + methionine [extracellular] + Na+ [extracellular] -> asparagine [extracellular] + methionine [cytosol] + Na+ [cytosol] | several | - | SLC7A6 or SLC7A5 | 14770309, 14770310
HMR_5757 | asparagine [extracellular] + Na+ [extracellular] + tryptophan [cytosol] -> asparagine [cytosol] + Na+ [cytosol] + tryptophan [extracellular] | several | - | SLC7A6 | 14770309, 14770310
HMR_5672 | asparagine [cytosol] + Na+ [extracellular] + tryptophan [extracellular] -> asparagine [extracellular] + Na+ [cytosol] + tryptophan [cytosol] | several | - | SLC7A6 or SLC7A5 | 14770309, 14770310
HMR_5758 | asparagine [extracellular] + Na+ [extracellular] + phenylalanine [cytosol] -> asparagine [cytosol] + Na+ [cytosol] + phenylalanine [extracellular] | several | - | SLC7A6 | 14770309, 14770310
HMR_5687 | asparagine [cytosol] + Na+ [extracellular] + phenylalanine [extracellular] -> asparagine [extracellular] + Na+ [cytosol] + phenylalanine [cytosol] | several | - | SLC7A6 | 14770309, 14770310
HMR_5759 | asparagine [extracellular] + Na+ [extracellular] + tyrosine [cytosol] -> asparagine [cytosol] + Na+ [cytosol] + tyrosine [extracellular] | several | - | SLC7A6 | 14770309, 14770310
HMR_5702 | asparagine [cytosol] + Na+ [extracellular] + tyrosine [extracellular] -> asparagine [extracellular] + Na+ [cytosol] + tyrosine [cytosol] | several | - | SLC7A6 | 14770309, 14770310
HMR_5760 | asparagine [extracellular] + cysteine [cytosol] + Na+ [extracellular] -> asparagine [cytosol] + cysteine [extracellular] + Na+ [cytosol] | several | - | SLC7A6 or SLC1A5 | 14770309, 14770310
HMR_5717 | asparagine [cytosol] + cysteine [extracellular] + Na+ [extracellular] -> asparagine [extracellular] + cysteine [cytosol] + Na+ [cytosol] | several | - | SLC7A6 or SLC1A5 or SLC1A4 | 14770309, 14770310
HMR_5761 | asparagine [extracellular] + leucine [cytosol] + Na+ [extracellular] -> asparagine [cytosol] + leucine [extracellular] + Na+ [cytosol] | several | - | SLC7A6 | 14770309, 14770310
HMR_5732 | asparagine [cytosol] + leucine [extracellular] + Na+ [extracellular] -> asparagine [extracellular] + leucine [cytosol] + Na+ [cytosol] | several | - | SLC7A6 | 14770309, 14770310
HMR_5762 | asparagine [extracellular] + Na+ [extracellular] + proline [cytosol] -> asparagine [cytosol] + Na+ [cytosol] + proline [extracellular] | several | - | SLC7A6 | 14770309, 14770310
HMR_5747 | asparagine [cytosol] + Na+ [extracellular] + proline [extracellular] -> asparagine [extracellular] + Na+ [cytosol] + proline [cytosol] | several | - | SLC7A6 | 14770309, 14770310
HMR_5763 | asparagine [extracellular] + Na+ [extracellular] + valine [cytosol] -> asparagine [cytosol] + Na+ [cytosol] + valine [extracellular] | several | - | SLC7A6 | 14770309, 14770310
HMR_5778 | asparagine [cytosol] + Na+ [extracellular] + valine [extracellular] -> asparagine [extracellular] + Na+ [cytosol] + valine [cytosol] | several | - | SLC7A6 | 14770309, 14770310
HMR_5764 | asparagine [extracellular] + Na+ [extracellular] + threonine [cytosol] -> asparagine [cytosol] + Na+ [cytosol] + threonine [extracellular] | several | - | SLC7A6 or SLC1A5 | 14770309, 14770310
HMR_5793 | asparagine [cytosol] + Na+ [extracellular] + threonine [extracellular] -> asparagine [extracellular] + Na+ [cytosol] + threonine [cytosol] | several | - | SLC7A6 or SLC1A5 | 14770309, 14770310
HMR_5765 | asparagine [extracellular] + homoserine [cytosol] + Na+ [extracellular] -> asparagine [cytosol] + homoserine [extracellular] + Na+ [cytosol] | several | - | SLC7A6 | 14770309, 14770310
HMR_5808 | asparagine [cytosol] + homoserine [extracellular] + Na+ [extracellular] -> asparagine [extracellular] + homoserine [cytosol] + Na+ [cytosol] | several | - | SLC7A6 | 14770309, 14770310
HMR_5766 | asparagine [extracellular] + isoleucine [cytosol] + Na+ [extracellular] -> asparagine [cytosol] + isoleucine [extracellular] + Na+ [cytosol] | several | - | SLC7A6 | 14770309, 14770310
HMR_5823 | asparagine [cytosol] + isoleucine [extracellular] + Na+ [extracellular] -> asparagine [extracellular] + isoleucine [cytosol] + Na+ [cytosol] | several | - | SLC7A6 | 14770309, 14770310
HMR_5882 | asparagine [extracellular] + lysine [cytosol] + Na+ [extracellular] -> asparagine [cytosol] + lysine [extracellular] + Na+ [cytosol] | several | - | SLC7A6 | 14770309, 14770310
HMR_5579 | lysine [cytosol] + ornithine [extracellular] <-> lysine [extracellular] + ornithine [cytosol] | several | - | SLC7A6 or SLC7A5 | 14770309, 14770310
HMR_5580 | histidine [cytosol] + lysine [extracellular] <-> histidine [extracellular] + lysine [cytosol] | several | - | SLC7A6 or SLC7A5 | 14770309, 14770310
HMR_5070 | histidine [cytosol] <-> histidine [extracellular] | several | - | SLC7A5 or SLC36A1 or SLC7A1 or SLC43A2 | 14770310, 11004451, 15465786, 16082501, 17466261, 7718542, 10049700, 10072483, 10391915, 10574970, 11311135, 11389679, 11557028, 11564694, 11742812, 11827462, 12117417, 12824232, 14574404, 7690540, 9751058, 9759917, 12883891, 16288981, 1904693, 4424190, 6432599, 9868191
HMR_5333 | histidine [extracellular] + Na+ [extracellular] -> histidine [cytosol] + Na+ [cytosol] | several | - | SLC38A2 | 10823827, 12845534
HMR_5585 | histidine [cytosol] + ornithine [extracellular] <-> histidine [extracellular] + ornithine [cytosol] | several | - | SLC7A6 or SLC7A5 | 14770309, 14770310
HMR_5586 | citrulline [cytosol] + histidine [extracellular] <-> citrulline [extracellular] + histidine [cytosol] | several | - | SLC7A6 or SLC7A5 | 14770309, 14770310
HMR_5581 | citrulline [cytosol] + lysine [extracellular] <-> citrulline [extracellular] + lysine [cytosol] | several | - | SLC7A6 or SLC7A5 | 14770309, 14770310
HMR_5827 | glycine [extracellular] + lysine [cytosol] + Na+ [extracellular] -> glycine [cytosol] + lysine [extracellular] + Na+ [cytosol] | several | - | SLC7A6 | 14770309, 14770310
HMR_5460 | glycine [cytosol] + serine [extracellular] <-> glycine [extracellular] + serine [cytosol] | several | - | SLC7A5 or SLC3A2 | 14770309, 14770310
HMR_5076 | glycine [extracellular] -> glycine [cytosol] | several | - | SLC7A5 or SLC36A1 or SLC7A1 or SLC43A2 | 12930836, 16288981, 911815, 10049700, 10574970, 11389679, 11557028, 11564694, 12824232, 14574404
HMR_5461 | glycine [cytosol] + methionine [extracellular] <-> glycine [extracellular] + methionine [cytosol] | several | - | SLC7A5 | 14770309, 14770310
HMR_5320 | glycine [extracellular] + Na+ [extracellular] -> glycine [cytosol] + Na+ [cytosol] | several | - | SLC38A1 or SLC38A2 | 12845534, 10823827, 11452978, 15632147
HMR_5462 | glycine [cytosol] + tryptophan [extracellular] <-> glycine [extracellular] + tryptophan [cytosol] | several | - | SLC7A5 | 14770309, 14770310
HMR_5463 | glycine [cytosol] + phenylalanine [extracellular] <-> glycine [extracellular] + phenylalanine [cytosol] | several | - | SLC7A5 | 14770309, 14770310
HMR_5464 | glycine [cytosol] + tyrosine [extracellular] <-> glycine [extracellular] + tyrosine [cytosol] | several | - | SLC7A5 | 14770309, 14770310
HMR_5466 | glycine [cytosol] + leucine [extracellular] <-> glycine [extracellular] + leucine [cytosol] | several | - | SLC7A5 | 14770309, 14770310
HMR_5467 | glycine [cytosol] + proline [extracellular] <-> glycine [extracellular] + proline [cytosol] | several | - | SLC7A5 | 14770309, 14770310
HMR_5469 | glycine [cytosol] + valine [extracellular] <-> glycine [extracellular] + valine [cytosol] | several | - | SLC7A5 | 14770309, 14770310
HMR_5470 | glycine [cytosol] + threonine [extracellular] <-> glycine [extracellular] + threonine [cytosol] | several | - | SLC7A5 or SLC3A2 | 14770309, 14770310
HMR_5471 | glycine [cytosol] + homoserine [extracellular] <-> glycine [extracellular] + homoserine [cytosol] | several | - | SLC7A5 | 14770309, 14770310
HMR_5472 | glycine [cytosol] + isoleucine [extracellular] <-> glycine [extracellular] + isoleucine [cytosol] | several | - | SLC7A5 | 14770309, 14770310
HMR_5588 | glutamine [cytosol] + glycine [extracellular] + Na+ [extracellular] -> glutamine [extracellular] + glycine [cytosol] + Na+ [cytosol] | several | - | SLC7A6 or SLC7A5 | 14770309, 14770310
HMR_5493 | glutamine [cytosol] + leucine [extracellular] <-> glutamine [extracellular] + leucine [cytosol] | several | - | SLC7A5 | 14770309, 14770310
HMR_5494 | glutamine [cytosol] + proline [extracellular] <-> glutamine [extracellular] + proline [cytosol] | several | - | SLC7A5 | 14770309, 14770310
HMR_5496 | glutamine [cytosol] + valine [extracellular] <-> glutamine [extracellular] + valine [cytosol] | several | - | SLC7A5 | 14770309, 14770310
HMR_5497 | glutamine [cytosol] + threonine [extracellular] <-> glutamine [extracellular] + threonine [cytosol] | several | - | SLC7A5 or SLC3A2 | 14770309, 14770310
HMR_5498 | glutamine [cytosol] + homoserine [extracellular] <-> glutamine [extracellular] + homoserine [cytosol] | several | - | SLC7A5 | 14770309, 14770310
HMR_5499 | glutamine [cytosol] + isoleucine [extracellular] <-> glutamine [extracellular] + isoleucine [cytosol] | several | - | SLC7A5 | 14770309, 14770310
HMR_5617 | glutamine [extracellular] + glycine [cytosol] + Na+ [extracellular] -> glutamine [cytosol] + glycine [extracellular] + Na+ [cytosol] | several | - | SLC7A6 or SLC7A5 | 14770309, 14770310
HMR_5634 | glutamine [cytosol] + Na+ [extracellular] + serine [extracellular] -> glutamine [extracellular] + Na+ [cytosol] + serine [cytosol] | several | - | SLC7A6 or SLC1A5 | 14770309, 14770310
HMR_5619 | glutamine [extracellular] + Na+ [extracellular] + serine [cytosol] -> glutamine [cytosol] + Na+ [cytosol] + serine [extracellular] | several | - | SLC7A6 or SLC1A5 | 14770309, 14770310
HMR_5649 | glutamine [cytosol] + methionine [extracellular] + Na+ [extracellular] -> glutamine [extracellular] + methionine [cytosol] + Na+ [cytosol] | several | - | SLC7A6 or SLC7A5 | 14770309, 14770310
HMR_5620 | glutamine [extracellular] + methionine [cytosol] + Na+ [extracellular] -> glutamine [cytosol] + methionine [extracellular] + Na+ [cytosol] | several | - | SLC7A6 or SLC7A5 | 14770309, 14770310
HMR_5664 | glutamine [cytosol] + Na+ [extracellular] + tryptophan [extracellular] -> glutamine [extracellular] + Na+ [cytosol] + tryptophan [cytosol] | several | - | SLC7A6 or SLC7A5 | 14770309, 14770310
HMR_5621 | glutamine [extracellular] + Na+ [extracellular] + tryptophan [cytosol] -> glutamine [cytosol] + Na+ [cytosol] + tryptophan [extracellular] | several | - | SLC7A6 or SLC7A5 | 14770309, 14770310
HMR_5679 | glutamine [cytosol] + Na+ [extracellular] + phenylalanine [extracellular] -> glutamine [extracellular] + Na+ [cytosol] + phenylalanine [cytosol] | several | - | SLC7A6 | 14770309, 14770310
HMR_5622 | glutamine [extracellular] + Na+ [extracellular] + phenylalanine [cytosol] -> glutamine [cytosol] + Na+ [cytosol] + phenylalanine [extracellular] | several | - | SLC7A6 or SLC7A5 | 14770309, 14770310
HMR_5694 | glutamine [cytosol] + Na+ [extracellular] + tyrosine [extracellular] -> glutamine [extracellular] + Na+ [cytosol] + tyrosine [cytosol] | several | - | SLC7A6 | 14770309, 14770310
HMR_5623 | glutamine [extracellular] + Na+ [extracellular] + tyrosine [cytosol] -> glutamine [cytosol] + Na+ [cytosol] + tyrosine [extracellular] | several | - | SLC7A6 or SLC7A5 | 14770309, 14770310
HMR_5709 | cysteine [extracellular] + glutamine [cytosol] + Na+ [extracellular] -> cysteine [cytosol] + glutamine [extracellular] + Na+ [cytosol] | several | - | SLC7A6 or SLC1A5 or SLC1A4 | 14770309, 14770310
HMR_5553 | cysteine [cytosol] + valine [extracellular] <-> cysteine [extracellular] + valine [cytosol] | several | - | SLC7A5 | 14770309, 14770310
HMR_5554 | cysteine [cytosol] + threonine [extracellular] <-> cysteine [extracellular] + threonine [cytosol] | several | - | SLC7A5 | 14770309, 14770310
HMR_5555 | cysteine [cytosol] + homoserine [extracellular] <-> cysteine [extracellular] + homoserine [cytosol] | several | - | SLC7A5 | 14770309, 14770310
HMR_5556 | cysteine [cytosol] + isoleucine [extracellular] <-> cysteine [extracellular] + isoleucine [cytosol] | several | - | SLC7A5 | 14770309, 14770310
HMR_5707 | cysteine [extracellular] + glycine [cytosol] + Na+ [extracellular] -> cysteine [cytosol] + glycine [extracellular] + Na+ [cytosol] | several | - | SLC7A6 | 14770309, 14770310
HMR_5594 | cysteine [cytosol] + glycine [extracellular] + Na+ [extracellular] -> cysteine [extracellular] + glycine [cytosol] + Na+ [cytosol] | several | - | SLC7A6 or SLC7A5 | 14770309, 14770310
HMR_5710 | cysteine [extracellular] + Na+ [extracellular] + serine [cytosol] -> cysteine [cytosol] + Na+ [cytosol] + serine [extracellular] | several | - | SLC7A6 or SLC1A5 or SLC1A4 | 14770309, 14770310
HMR_5624 | cysteine [cytosol] + glutamine [extracellular] + Na+ [extracellular] -> cysteine [extracellular] + glutamine [cytosol] + Na+ [cytosol] | several | - | SLC7A6 or SLC1A5 | 14770309, 14770310
HMR_5711 | cysteine [extracellular] + methionine [cytosol] + Na+ [extracellular] -> cysteine [cytosol] + methionine [extracellular] + Na+ [cytosol] | several | - | SLC7A6 | 14770309, 14770310
HMR_5639 | cysteine [cytosol] + Na+ [extracellular] + serine [extracellular] -> cysteine [extracellular] + Na+ [cytosol] + serine [cytosol] | several | - | SLC7A6 or SLC1A5 or SLC1A4 | 14770309, 14770310
HMR_5712 | cysteine [extracellular] + Na+ [extracellular] + tryptophan [cytosol] -> cysteine [cytosol] + Na+ [cytosol] + tryptophan [extracellular] | several | - | SLC7A6 | 14770309, 14770310
HMR_5654 | cysteine [cytosol] + methionine [extracellular] + Na+ [extracellular] -> cysteine [extracellular] + methionine [cytosol] + Na+ [cytosol] | several | - | SLC7A6 or SLC7A5 | 14770309, 14770310
HMR_5713 | cysteine [extracellular] + Na+ [extracellular] + phenylalanine [cytosol] -> cysteine [cytosol] + Na+ [cytosol] + phenylalanine [extracellular] | several | - | SLC7A6 | 14770309, 14770310
HMR_5669 | cysteine [cytosol] + Na+ [extracellular] + tryptophan [extracellular] -> cysteine [extracellular] + Na+ [cytosol] + tryptophan [cytosol] | several | - | SLC7A6 or SLC7A5 | 14770309, 14770310
HMR_5714 | cysteine [extracellular] + Na+ [extracellular] + tyrosine [cytosol] -> cysteine [cytosol] + Na+ [cytosol] + tyrosine [extracellular] | several | - | SLC7A6 | 14770309, 14770310
HMR_5684 | cysteine [cytosol] + Na+ [extracellular] + phenylalanine [extracellular] -> cysteine [extracellular] + Na+ [cytosol] + phenylalanine [cytosol] | several | - | SLC7A6 | 14770309, 14770310
HMR_5715 | cysteine [extracellular] + leucine [cytosol] + Na+ [extracellular] -> cysteine [cytosol] + leucine [extracellular] + Na+ [cytosol] | several | - | SLC7A6 | 14770309, 14770310
HMR_5699 | cysteine [cytosol] + Na+ [extracellular] + tyrosine [extracellular] -> cysteine [extracellular] + Na+ [cytosol] + tyrosine [cytosol] | several | - | SLC7A6 | 14770309, 14770310
HMR_5716 | cysteine [extracellular] + Na+ [extracellular] + proline [cytosol] -> cysteine [cytosol] + Na+ [cytosol] + proline [extracellular] | several | - | SLC7A6 | 14770309, 14770310
HMR_5730 | cysteine [cytosol] + leucine [extracellular] + Na+ [extracellular] -> cysteine [extracellular] + leucine [cytosol] + Na+ [cytosol] | several | - | SLC7A6 | 14770309, 14770310
HMR_5718 | cysteine [extracellular] + Na+ [extracellular] + valine [cytosol] -> cysteine [cytosol] + Na+ [cytosol] + valine [extracellular] | several | - | SLC7A6 | 14770309, 14770310
HMR_5745 | cysteine [cytosol] + Na+ [extracellular] + proline [extracellular] -> cysteine [extracellular] + Na+ [cytosol] + proline [cytosol] | several | - | SLC7A6 | 14770309, 14770310
HMR_5719 | cysteine [extracellular] + Na+ [extracellular] + threonine [cytosol] -> cysteine [cytosol] + Na+ [cytosol] + threonine [extracellular] | several | - | SLC7A6 or SLC1A5 or SLC1A4 or SLC7A11 | 14770309, 14770310
HMR_5775 | cysteine [cytosol] + Na+ [extracellular] + valine [extracellular] -> cysteine [extracellular] + Na+ [cytosol] + valine [cytosol] | several | - | SLC7A6 | 14770309, 14770310
HMR_5720 | cysteine [extracellular] + homoserine [cytosol] + Na+ [extracellular] -> cysteine [cytosol] + homoserine [extracellular] + Na+ [cytosol] | several | - | SLC7A6 | 14770309, 14770310
HMR_5790 | cysteine [cytosol] + Na+ [extracellular] + threonine [extracellular] -> cysteine [extracellular] + Na+ [cytosol] + threonine [cytosol] | several | - | SLC7A6 or SLC1A5 or SLC1A4 | 14770309, 14770310
HMR_5721 | cysteine [extracellular] + isoleucine [cytosol] + Na+ [extracellular] -> cysteine [cytosol] + isoleucine [extracellular] + Na+ [cytosol] | several | - | SLC7A6 | 14770309, 14770310
HMR_5805 | cysteine [cytosol] + homoserine [extracellular] + Na+ [extracellular] -> cysteine [extracellular] + homoserine [cytosol] + Na+ [cytosol] | several | - | SLC7A6 | 14770309, 14770310
HMR_5867 | cysteine [extracellular] + lysine [cytosol] + Na+ [extracellular] -> cysteine [cytosol] + lysine [extracellular] + Na+ [cytosol] | several | - | SLC7A6 | 14770309, 14770310
HMR_5820 | cysteine [cytosol] + isoleucine [extracellular] + Na+ [extracellular] -> cysteine [extracellular] + isoleucine [cytosol] + Na+ [cytosol] | several | - | SLC7A6 | 14770309, 14770310
HMR_5868 | arginine [cytosol] + cysteine [extracellular] + Na+ [extracellular] -> arginine [extracellular] + cysteine [cytosol] + Na+ [cytosol] | several | - | SLC7A6 | 14770309, 14770310
Transport of L-Cysteine with Symport of Sodium And Antiport of Proton by Snat5 Transporter | cysteine [extracellular] + H+ [cytosol] + Na+ [extracellular] <-> cysteine [cytosol] + H+ [extracellular] + Na+ [cytosol] | several | - | SLC38A5 | 12845534, 18195088
HMR_5869 | cysteine [extracellular] + Na+ [extracellular] + ornithine [cytosol] -> cysteine [cytosol] + Na+ [cytosol] + ornithine [extracellular] | several | - | SLC7A6 | 14770309, 14770310
HMR_5094 | ornithine [extracellular] -> ornithine [cytosol] | several | - | SLC7A1 | 14770310, 11004451, 15465786, 16082501, 17466261, 7718542, 10049700, 10072483, 10391915, 10574970, 11311135, 11389679, 11557028, 11564694, 11742812, 11827462, 12117417, 12824232, 14574404, 7690540, 9751058, 9759917, 12883891, 16288981, 1904693, 4424190, 6432599, 9868191
HMR_5829 | glycine [extracellular] + Na+ [extracellular] + ornithine [cytosol] -> glycine [cytosol] + Na+ [cytosol] + ornithine [extracellular] | several | - | SLC7A6 | 14770309, 14770310
HMR_5632 | glycine [cytosol] + Na+ [extracellular] + serine [extracellular] -> glycine [extracellular] + Na+ [cytosol] + serine [cytosol] | several | - | SLC7A6 or SLC7A5 | 14770309, 14770310
HMR_5589 | glycine [extracellular] + Na+ [extracellular] + serine [cytosol] -> glycine [cytosol] + Na+ [cytosol] + serine [extracellular] | several | - | SLC7A6 or SLC7A5 | 14770309, 14770310
HMR_5647 | glycine [cytosol] + methionine [extracellular] + Na+ [extracellular] -> glycine [extracellular] + methionine [cytosol] + Na+ [cytosol] | several | - | SLC7A6 or SLC7A5 | 14770309, 14770310
HMR_5590 | glycine [extracellular] + methionine [cytosol] + Na+ [extracellular] -> glycine [cytosol] + methionine [extracellular] + Na+ [cytosol] | several | - | SLC7A6 or SLC7A5 | 14770309, 14770310
HMR_5662 | glycine [cytosol] + Na+ [extracellular] + tryptophan [extracellular] -> glycine [extracellular] + Na+ [cytosol] + tryptophan [cytosol] | several | - | SLC7A6 or SLC7A5 | 14770309, 14770310
HMR_5591 | glycine [extracellular] + Na+ [extracellular] + tryptophan [cytosol] -> glycine [cytosol] + Na+ [cytosol] + tryptophan [extracellular] | several | - | SLC7A6 or SLC7A5 | 14770309, 14770310
HMR_5677 | glycine [cytosol] + Na+ [extracellular] + phenylalanine [extracellular] -> glycine [extracellular] + Na+ [cytosol] + phenylalanine [cytosol] | several | - | SLC7A6 | 14770309, 14770310
HMR_5592 | glycine [extracellular] + Na+ [extracellular] + phenylalanine [cytosol] -> glycine [cytosol] + Na+ [cytosol] + phenylalanine [extracellular] | several | - | SLC7A6 or SLC7A5 | 14770309, 14770310
HMR_5692 | glycine [cytosol] + Na+ [extracellular] + tyrosine [extracellular] -> glycine [extracellular] + Na+ [cytosol] + tyrosine [cytosol] | several | - | SLC7A6 | 14770309, 14770310
HMR_5593 | glycine [extracellular] + Na+ [extracellular] + tyrosine [cytosol] -> glycine [cytosol] + Na+ [cytosol] + tyrosine [extracellular] | several | - | SLC7A6 or SLC7A5 | 14770309, 14770310
HMR_5722 | glycine [cytosol] + leucine [extracellular] + Na+ [extracellular] -> glycine [extracellular] + leucine [cytosol] + Na+ [cytosol] | several | - | SLC7A6 | 14770309, 14770310
HMR_5595 | glycine [extracellular] + leucine [cytosol] + Na+ [extracellular] -> glycine [cytosol] + leucine [extracellular] + Na+ [cytosol] | several | - | SLC7A6 or SLC7A5 | 14770309, 14770310
HMR_5737 | glycine [cytosol] + Na+ [extracellular] + proline [extracellular] -> glycine [extracellular] + Na+ [cytosol] + proline [cytosol] | several | - | SLC7A6 | 14770309, 14770310
HMR_5596 | glycine [extracellular] + Na+ [extracellular] + proline [cytosol] -> glycine [cytosol] + Na+ [cytosol] + proline [extracellular] | several | - | SLC7A6 or SLC7A5 | 14770309, 14770310
HMR_5767 | glycine [cytosol] + Na+ [extracellular] + valine [extracellular] -> glycine [extracellular] + Na+ [cytosol] + valine [cytosol] | several | - | SLC7A6 | 14770309, 14770310
HMR_5598 | glycine [extracellular] + Na+ [extracellular] + valine [cytosol] -> glycine [cytosol] + Na+ [cytosol] + valine [extracellular] | several | - | SLC7A6 or SLC7A5 | 14770309, 14770310
HMR_5782 | glycine [cytosol] + Na+ [extracellular] + threonine [extracellular] -> glycine [extracellular] + Na+ [cytosol] + threonine [cytosol] | several | - | SLC7A6 | 14770309, 14770310
HMR_5599 | glycine [extracellular] + Na+ [extracellular] + threonine [cytosol] -> glycine [cytosol] + Na+ [cytosol] + threonine [extracellular] | several | - | SLC7A6 or SLC7A5 | 14770309, 14770310
HMR_5797 | glycine [cytosol] + homoserine [extracellular] + Na+ [extracellular] -> glycine [extracellular] + homoserine [cytosol] + Na+ [cytosol] | several | - | SLC7A6 | 14770309, 14770310
HMR_5600 | glycine [extracellular] + homoserine [cytosol] + Na+ [extracellular] -> glycine [cytosol] + homoserine [extracellular] + Na+ [cytosol] | several | - | SLC7A6 or SLC7A5 | 14770309, 14770310
HMR_5812 | glycine [cytosol] + isoleucine [extracellular] + Na+ [extracellular] -> glycine [extracellular] + isoleucine [cytosol] + Na+ [cytosol] | several | - | SLC7A6 | 14770309, 14770310
HMR_5601 | glycine [extracellular] + isoleucine [cytosol] + Na+ [extracellular] -> glycine [cytosol] + isoleucine [extracellular] + Na+ [cytosol] | several | - | SLC7A6 or SLC7A5 | 14770309, 14770310
Transport of Glycine   via Proton Symport, Reversible, Lysosomal | glycine [lysosome] + H+ [lysosome] <-> glycine [cytosol] + H+ [cytosol] | several | 2.7.1.31 | SLC36A1 | 11390972, 11959859
Hydrolysis of Glycylycine for Uptake | H2O + Glycyl-Glycine <-> 2 glycine | cytosol | - | CNDP2 | 6993048, 4919261, 20178671, 12473676
Hydrolysis of Glycylsarcosine for Uptake | H2O + Glycylsarcosine <-> glycine + sarcosine | cytosol | - | TPP1 | 6746633, 4778946, 7171621, 3293467
Hydrolysis of Glycylproline | H2O + L-Prolinylglycine <-> glycine + proline | cytosol | - | PEPD | 15552267
Hydrolysis of Glycylleucine | H2O + Glycylleucine <-> glycine + leucine | cytosol | 3.4.11.2 | CNDP2 | 4074331, 964683
Hydrolysis of Prolylglycine | H2O + Glycylproline <-> glycine + proline | cytosol | 3.4.13.18 | PEPD | 14580160, 2317925, 18340504
HMR_5087 | proline [cytosol] -> proline [extracellular] | several | - | SLC7A5 or SLC36A1 or SLC7A1 or SLC43A2 | 12930836, 16288981, 911815, 10049700, 10574970, 11389679, 11557028, 11564694, 12824232, 14574404
HMR_5322 | Na+ [extracellular] + proline [extracellular] -> Na+ [cytosol] + proline [cytosol] | several | - | SLC38A1 or SLC38A2 | 12845534, 10823827, 11452978, 15632147
HMR_5506 | proline [cytosol] + serine [extracellular] <-> proline [extracellular] + serine [cytosol] | several | - | SLC7A5 | 14770309, 14770310
HMR_5517 | methionine [cytosol] + proline [extracellular] <-> methionine [extracellular] + proline [cytosol] | several | - | SLC7A5 | 14770309, 14770310
HMR_5324 | methionine [extracellular] + Na+ [extracellular] -> methionine [cytosol] + Na+ [cytosol] | several | - | SLC38A1 or SLC38A2 or SLC22A5 | 12845534
HMR_5073 | methionine [cytosol] -> methionine [extracellular] | several | - | SLC7A5 or SLC36A1 or SLC7A1 or SLC43A2 | 12930836, 16288981, 911815, 10049700, 10574970, 11389679, 11557028, 11564694, 12824232, 14574404
HMR_5500 | methionine [cytosol] + serine [extracellular] <-> methionine [extracellular] + serine [cytosol] | several | - | SLC7A5 | 14770309, 14770310
HMR_5512 | methionine [cytosol] + tryptophan [extracellular] <-> methionine [extracellular] + tryptophan [cytosol] | several | - | SLC7A5 | 14770309, 14770310
HMR_5513 | methionine [cytosol] + phenylalanine [extracellular] <-> methionine [extracellular] + phenylalanine [cytosol] | several | - | SLC7A5 | 14770309, 14770310
HMR_5514 | methionine [cytosol] + tyrosine [extracellular] <-> methionine [extracellular] + tyrosine [cytosol] | several | - | SLC7A5 | 14770309, 14770310
HMR_5516 | leucine [cytosol] + methionine [extracellular] <-> leucine [extracellular] + methionine [cytosol] | several | - | SLC7A5 and SLC3A2 | 14770309, 14770310
HMR_5085 | leucine [cytosol] <-> leucine [extracellular] | several | - | SLC7A5 or SLC36A1 or SLC7A1 or SLC43A2 | 12930836, 16288981, 911815, 10049700, 10574970, 11389679, 11557028, 11564694, 12824232, 14574404
HMR_5315 | leucine [extracellular] + Na+ [extracellular] -> leucine [cytosol] + Na+ [cytosol] | several | - | SLC38A1 or SLC38A2 or SLC7A1 or SLC3A2 | 12930836, 17322374
HMR_5505 | leucine [cytosol] + serine [extracellular] <-> leucine [extracellular] + serine [cytosol] | several | - | SLC7A5 | 14770309, 14770310
HMR_5526 | leucine [cytosol] + tryptophan [extracellular] <-> leucine [extracellular] + tryptophan [cytosol] | several | - | SLC7A5 | 14770309, 14770310
HMR_5535 | leucine [cytosol] + phenylalanine [extracellular] <-> leucine [extracellular] + phenylalanine [cytosol] | several | - | SLC7A5 or ABCA1 | 14770309, 14770310
HMR_5543 | leucine [cytosol] + tyrosine [extracellular] <-> leucine [extracellular] + tyrosine [cytosol] | several | - | SLC7A5 | 14770309, 14770310
HMR_5557 | leucine [cytosol] + proline [extracellular] <-> leucine [extracellular] + proline [cytosol] | several | - | SLC7A5 | 14770309, 14770310
HMR_5559 | leucine [cytosol] + valine [extracellular] <-> leucine [extracellular] + valine [cytosol] | several | - | SLC7A5 | 14770309, 14770310
HMR_5560 | leucine [cytosol] + threonine [extracellular] <-> leucine [extracellular] + threonine [cytosol] | several | - | SLC7A5 | 14770309, 14770310
HMR_5561 | homoserine [cytosol] + leucine [extracellular] <-> homoserine [extracellular] + leucine [cytosol] | several | - | SLC7A5 | 14770309, 14770310
HMR_5510 | homoserine [cytosol] + serine [extracellular] <-> homoserine [extracellular] + serine [cytosol] | several | - | SLC7A5 | 14770309, 14770310
HMR_5521 | homoserine [cytosol] + methionine [extracellular] <-> homoserine [extracellular] + methionine [cytosol] | several | - | SLC7A5 | 14770309, 14770310
HMR_5531 | homoserine [cytosol] + tryptophan [extracellular] <-> homoserine [extracellular] + tryptophan [cytosol] | several | - | SLC7A5 or ABCA1 | 14770309, 14770310
HMR_5540 | homoserine [cytosol] + phenylalanine [extracellular] <-> homoserine [extracellular] + phenylalanine [cytosol] | several | - | SLC7A5 or ABCA1 | 14770309, 14770310
HMR_5548 | homoserine [cytosol] + tyrosine [extracellular] <-> homoserine [extracellular] + tyrosine [cytosol] | several | - | SLC7A5 | 14770309, 14770310
HMR_5566 | homoserine [cytosol] + proline [extracellular] <-> homoserine [extracellular] + proline [cytosol] | several | - | SLC7A5 | 14770309, 14770310
HMR_5573 | homoserine [cytosol] + valine [extracellular] <-> homoserine [extracellular] + valine [cytosol] | several | - | SLC7A5 | 14770309, 14770310
HMR_5575 | homoserine [cytosol] + threonine [extracellular] <-> homoserine [extracellular] + threonine [cytosol] | several | - | SLC7A5 | 14770309, 14770310
HMR_5577 | homoserine [cytosol] + isoleucine [extracellular] <-> homoserine [extracellular] + isoleucine [cytosol] | several | - | SLC7A5 | 14770309, 14770310
HMR_5799 | glutamine [cytosol] + homoserine [extracellular] + Na+ [extracellular] -> glutamine [extracellular] + homoserine [cytosol] + Na+ [cytosol] | several | - | SLC7A6 | 14770309, 14770310
HMR_5625 | glutamine [extracellular] + leucine [cytosol] + Na+ [extracellular] -> glutamine [cytosol] + leucine [extracellular] + Na+ [cytosol] | several | - | SLC7A6 or SLC7A5 | 14770309, 14770310
HMR_5724 | glutamine [cytosol] + leucine [extracellular] + Na+ [extracellular] -> glutamine [extracellular] + leucine [cytosol] + Na+ [cytosol] | several | - | SLC7A6 | 14770309, 14770310
HMR_5626 | glutamine [extracellular] + Na+ [extracellular] + proline [cytosol] -> glutamine [cytosol] + Na+ [cytosol] + proline [extracellular] | several | - | SLC7A6 or SLC7A5 | 14770309, 14770310
HMR_5739 | glutamine [cytosol] + Na+ [extracellular] + proline [extracellular] -> glutamine [extracellular] + Na+ [cytosol] + proline [cytosol] | several | - | SLC7A6 | 14770309, 14770310
HMR_5628 | glutamine [extracellular] + Na+ [extracellular] + valine [cytosol] -> glutamine [cytosol] + Na+ [cytosol] + valine [extracellular] | several | - | SLC7A6 or SLC7A5 | 14770309, 14770310
HMR_5769 | glutamine [cytosol] + Na+ [extracellular] + valine [extracellular] -> glutamine [extracellular] + Na+ [cytosol] + valine [cytosol] | several | - | SLC7A6 | 14770309, 14770310
HMR_5629 | glutamine [extracellular] + Na+ [extracellular] + threonine [cytosol] -> glutamine [cytosol] + Na+ [cytosol] + threonine [extracellular] | several | - | SLC7A6 or SLC1A5 | 14770309, 14770310
HMR_5784 | glutamine [cytosol] + Na+ [extracellular] + threonine [extracellular] -> glutamine [extracellular] + Na+ [cytosol] + threonine [cytosol] | several | - | SLC7A6 or SLC1A5 | 14770309, 14770310
HMR_5630 | glutamine [extracellular] + homoserine [cytosol] + Na+ [extracellular] -> glutamine [cytosol] + homoserine [extracellular] + Na+ [cytosol] | several | - | SLC7A6 or SLC7A5 | 14770309, 14770310
HMR_5814 | glutamine [cytosol] + isoleucine [extracellular] + Na+ [extracellular] -> glutamine [extracellular] + isoleucine [cytosol] + Na+ [cytosol] | several | - | SLC7A6 | 14770309, 14770310
HMR_5631 | glutamine [extracellular] + isoleucine [cytosol] + Na+ [extracellular] -> glutamine [cytosol] + isoleucine [extracellular] + Na+ [cytosol] | several | - | SLC7A6 or SLC7A5 | 14770309, 14770310
HMR_5092 | isoleucine [cytosol] <-> isoleucine [extracellular] | several | - | SLC7A5 or SLC36A1 or SLC7A1 or SLC43A2 | 12930836, 16288981, 911815, 10049700, 10574970, 11389679, 11557028, 11564694, 12824232, 14574404

Subsystem: Transport reactions